Path2Models BMID000000142542: Fatty acid degradation
Organism: Marinobacter hydrocarbonoclasticus ATCC 49840
31 reactions and 19 genes.
The model assigns no subsystems; reactions are grouped by the KEGG pathway of their KEGG reaction, so a group may be only a fragment of its pathway. Arrows are two-way because the pipeline did not curate directions.

reaction | equation | compartment | EC | gene rule | PMID
MNXR54966_i: Palmitoyl-CoA:oxygen 2-oxidoreductase | H(+) + palmitoyl-CoA + FAD <=> H(+) + FADH2 + (E)-hexadec-2-enoyl-CoA | intracellular | 1.3.3.6, 1.3.8.7, 1.3.8.8, 1.3.8.9, 1.3.99.-, 1.3.99.13, 1.3.99.3 | MARHY_RS16760 or MARHY_RS17800 | -
MNXR1871_i: (S)-3-Hydroxyhexadecanoyl-CoA hydro-lyase | H2O + (E)-hexadec-2-enoyl-CoA <=> (S)-3-hydroxypalmitoyl-CoA | intracellular | 4.2.1.17, 4.2.1.74 | MARHY_RS05055 or fadB or MARHY_RS11480 or MARHY_RS13415 | -
MNXR2906_i: (S)-3-Hydroxyhexadecanoyl-CoA:NAD+ oxidoreductase | H(+) + NADH(2-) + 3-oxopalmitoyl-CoA(4-) <=> NAD(+) + (S)-3-hydroxypalmitoyl-CoA | intracellular | 1.1.1.211, 1.1.1.35 | MARHY_RS09905 or fadB or MARHY_RS11480 | -
MNXR2899_i: (S)-3-Hydroxybutanoyl-CoA:NAD+ oxidoreductase | H(+) + NADH(2-) + acetoacetyl-CoA(4-) <=> (S)-3-hydroxybutanoyl-CoA(4-) + NAD(+) | intracellular | 1.1.1.157, 1.1.1.211, 1.1.1.35 | MARHY_RS09905 or fadB or MARHY_RS11480 | -
MNXR1863_i: (S)-3-Hydroxybutanoyl-CoA hydro-lyase | H2O + crotonoyl-CoA(4-) <=> (S)-3-hydroxybutanoyl-CoA(4-) | intracellular | 4.2.1.-, 4.2.1.116, 4.2.1.17, 4.2.1.55 | MARHY_RS05055 or fadB or MARHY_RS11480 or MARHY_RS13415 | -
MNXR6494_i: (S)-3-Hydroxybutanoyl-CoA 3-epimerase | (R)-3-hydroxybutanoyl-CoA(4-) <=> (S)-3-hydroxybutanoyl-CoA(4-) | intracellular | 5.1.2.3 | fadB or MARHY_RS11480 | -
MNXR2901_i: (S)-hydroxyhexanoyl-CoA:NAD+ oxidoreductase | H(+) + NADH(2-) + 3-oxohexanoyl-CoA <=> (S)-3-hydroxyhexanoyl-CoA + NAD(+) | intracellular | 1.1.1.211, 1.1.1.35 | MARHY_RS09905 or fadB or MARHY_RS11480 | -
MNXR1866_i: (S)-Hydroxyhexanoyl-CoA hydro-lyase | H2O + trans-hex-2-enoyl-CoA <=> (S)-3-hydroxyhexanoyl-CoA | intracellular | 4.2.1.-, 4.2.1.17, 4.2.1.74 | MARHY_RS05055 or fadB or MARHY_RS11480 or MARHY_RS13415 | -
MNXR2902_i: (S)-hydroxyoctanoyl-CoA:NAD+ oxidoreductase | H(+) + NADH(2-) + 3-oxooctanoyl-CoA <=> (S)-3-hydroxyoctanoyl-CoA + NAD(+) | intracellular | 1.1.1.211, 1.1.1.35 | MARHY_RS09905 or fadB or MARHY_RS11480 | -
MNXR1867_i: (S)-Hydroxyoctanoyl-CoA hydro-lyase | H2O + trans-oct-2-enoyl-CoA <=> (S)-3-hydroxyoctanoyl-CoA | intracellular | 4.2.1.17, 4.2.1.74 | MARHY_RS05055 or fadB or MARHY_RS11480 or MARHY_RS13415 | -
MNXR2903_i: (S)-hydroxydecanoyl-CoA:NAD+ oxidoreductase | H(+) + NADH(2-) + 3-oxodecanoyl-CoA <=> (S)-3-hydroxydecanoyl-CoA + NAD(+) | intracellular | 1.1.1.211, 1.1.1.35 | MARHY_RS09905 or fadB or MARHY_RS11480 | -
MNXR1868_i: (S)-Hydroxydecanoyl-CoA hydro-lyase | H2O + trans-dec-2-enoyl-CoA <=> (S)-3-hydroxydecanoyl-CoA | intracellular | 4.2.1.17, 4.2.1.74 | MARHY_RS05055 or fadB or MARHY_RS11480 or MARHY_RS13415 | -
MNXR20782_i: rubredoxin:NAD+ oxidoreductase | H(+) + 2 a reduced rubredoxin + NAD(+) <=> NADH(2-) + 2 an oxidized rubredoxin | intracellular | 1.18.1.1, 1.18.1.3, 1.18.1.4 | MARHY_RS16645 | -
MNXR59350_i: Alkane,reduced-rubredoxin:oxygen 1-oxidoreductase | A + dioxygen + a reduced rubredoxin <=> H2O + an oxidized rubredoxin + a primary alcohol | intracellular | 1.14.15.3 | MARHY_RS13065 or MARHY_RS13590 | -
MNXR59243_i: Fatty acid,reduced rubredoxin:oxygen oxidoreductase (omega-hydroxylating) | H2O + an oxidized rubredoxin + omega-hydroxy fatty acid <=> dioxygen + a reduced rubredoxin + fatty acid anion | intracellular | 1.14.15.3 | MARHY_RS13065 or MARHY_RS13590 | -
MNXR59244_i: Fatty acid,reduced-flavoprotein:oxygen oxidoreductase (omega-hydroxylating) | H2O + an oxidized flavoprotein + omega-hydroxy fatty acid <=> a reduced flavoprotein + dioxygen + fatty acid anion | intracellular | 1.14.15.3 | MARHY_RS13065 or MARHY_RS13590 | -
MNXR5765_i: primary_alcohol:NAD+ oxidoreductase | H(+) + NADH(2-) + aldehyde <=> NAD(+) + a primary alcohol | intracellular | 1.1.1.1, 1.1.1.71 | MARHY_RS01295 or MARHY_RS04670 | -
MNXR2904_i: (S)-3-hydroxydodecanoyl-CoA:NAD+ oxidoreductase | H(+) + NADH(2-) + 3-oxolauroyl-CoA <=> (S)-3-hydroxylauroyl-CoA + NAD(+) | intracellular | 1.1.1.211, 1.1.1.35 | MARHY_RS09905 or fadB or MARHY_RS11480 | -
MNXR1869_i: (S)-3-Hydroxydodecanoyl-CoA hydro-lyase | H2O + trans-dodec-2-enoyl-CoA(4-) <=> (S)-3-hydroxylauroyl-CoA | intracellular | 4.2.1.17, 4.2.1.74 | MARHY_RS05055 or fadB or MARHY_RS11480 or MARHY_RS13415 | -
MNXR2905_i: (S)-3-Hydroxytetradecanoyl-CoA:NAD+ oxidoreductase | H(+) + NADH(2-) + 3-oxotetradecanoyl-CoA <=> (S)-3-hydroxytetradecanoyl-CoA + NAD(+) | intracellular | 1.1.1.211, 1.1.1.35 | MARHY_RS09905 or fadB or MARHY_RS11480 | -
MNXR1870_i: (S)-3-Hydroxytetradecanoyl-CoA hydro-lyase | H2O + trans-tetradec-2-enoyl-CoA <=> (S)-3-hydroxytetradecanoyl-CoA | intracellular | 4.2.1.17, 4.2.1.74 | MARHY_RS05055 or fadB or MARHY_RS11480 or MARHY_RS13415 | -
MNXR54965_i: Tetradecanoyl-CoA:(acceptor) 2,3-oxidoreductase | H(+) + myristoyl-CoA(4-) + FAD <=> H(+) + FADH2 + trans-tetradec-2-enoyl-CoA | intracellular | 1.3.3.6, 1.3.8.7, 1.3.8.8, 1.3.8.9, 1.3.99.-, 1.3.99.13, 1.3.99.3 | MARHY_RS16760 or MARHY_RS17800 | -
MNXR54964_i: Lauroyl-CoA:(acceptor) 2,3-oxidoreductase | H(+) + lauroyl-CoA(4-) + FAD <=> H(+) + FADH2 + trans-dodec-2-enoyl-CoA(4-) | intracellular | 1.3.3.6, 1.3.8.7, 1.3.8.8, 1.3.99.-, 1.3.99.13, 1.3.99.3 | MARHY_RS16760 or MARHY_RS17800 | -
MNXR54963_i: Decanoyl-CoA:(acceptor) 2,3-oxidoreductase | H(+) + FADH2 + trans-dec-2-enoyl-CoA <=> H(+) + decanoyl-CoA + FAD | intracellular | 1.3.3.6, 1.3.8.7, 1.3.8.8, 1.3.99.-, 1.3.99.13, 1.3.99.3 | MARHY_RS16760 or MARHY_RS17800 | -
MNXR54962_i: Octanoyl-CoA:oxygen 2-oxidoreductase | H(+) + octanoyl-CoA(4-) + FAD <=> H(+) + FADH2 + trans-oct-2-enoyl-CoA | intracellular | 1.3.3.6, 1.3.8.7, 1.3.8.8, 1.3.99.-, 1.3.99.13, 1.3.99.3 | MARHY_RS16760 or MARHY_RS17800 | -
MNXR54961_i: Hexanoyl-CoA:(acceptor) 2,3-oxidoreductase | H(+) + FADH2 + trans-hex-2-enoyl-CoA <=> H(+) + hexanoyl-CoA + FAD | intracellular | 1.3.3.6, 1.3.8.1, 1.3.8.7, 1.3.8.8, 1.3.99.-, 1.3.99.13, 1.3.99.2, 1.3.99.3 | MARHY_RS16760 or MARHY_RS17800 | -
MNXR54960_i: Butanoyl-CoA:oxygen 2-oxidoreductase | H(+) + crotonoyl-CoA(4-) + FADH2 <=> H(+) + butanoyl-CoA + FAD | intracellular | 1.3.3.6, 1.3.8.1, 1.3.8.7, 1.3.99.-, 1.3.99.2, 1.3.99.3 | MARHY_RS16760 or MARHY_RS17800 | -
MNXR343_i: butanoyl-CoA:acetyl-CoA C-butanoyltransferase | CoA + 3-oxohexanoyl-CoA <=> acetyl-CoA(4-) + butanoyl-CoA | intracellular | 2.3.1.155, 2.3.1.16, 2.3.1.9 | MARHY_RS05575 or MARHY_RS06135 or MARHY_RS11475 or MARHY_RS12300 or MARHY_RS14810 | -
MNXR341_i: Acetyl-CoA:acetyl-CoA C-acetyltransferase | CoA + acetoacetyl-CoA(4-) <=> 2 acetyl-CoA(4-) | intracellular | 2.3.1.16, 2.3.1.9 | MARHY_RS05575 or MARHY_RS06135 or MARHY_RS11475 or MARHY_RS12300 or MARHY_RS14810 | -
MNXR41664_i: cis,cis-3,6-Dodecadienoyl-CoA delta3-cis-delta2-trans-isomerase | trans,cis-Lauro-2,6-dienoyl-CoA <=> cis,cis-3,6-Dodecadienoyl-CoA | intracellular | 5.3.3.8 | fadB or MARHY_RS11480 | -
MNXR2003_i: Palmitate:CoA ligase (AMP-forming) | diphosphate(3-) + AMP + palmitoyl-CoA <=> palmitate + CoA + ATP | intracellular | 6.2.1.12, 6.2.1.3 | MARHY_RS08120 or MARHY_RS15550 | -

Genes: MARHY_RS16760, MARHY_RS17800, MARHY_RS09905, fadB, MARHY_RS11480, MARHY_RS05055, MARHY_RS13415, MARHY_RS05575, MARHY_RS06135, MARHY_RS11475, MARHY_RS12300, MARHY_RS14810, MARHY_RS13065, MARHY_RS13590, MARHY_RS16645, MARHY_RS01295, MARHY_RS04670, MARHY_RS08120, MARHY_RS15550